Cardiolipin Biosynthesis CL(a-13:0/i-20:0/i-21:0/i-17:0)[rac] (SMP0526962)

Organism: Mus musculus
Category: Metabolite Pathway / Metabolic

Description
Cardiolipin (CL) is an important component of the inner mitochondrial membrane where it constitutes about 20% of the total lipid composition. It is essential for the optimal function of numerous enzymes that are involved in mitochondrial energy metabolism (Wikipedia). Cardiolipin biosynthesis occurs mainly in the mitochondria, but there also exists an alternative synthesis route for CDP-diacylglycerol that takes place in the endoplasmic reticulum. This second route may supplement this pathway. All membrane-localized enzymes are coloured dark green in the image. First, dihydroxyacetone phosphate (or glycerone phosphate) from glycolysis is used by the cytosolic enzyme glycerol-3-phosphate dehydrogenase [NAD(+)] to synthesize sn-glycerol 3-phosphate. Second, the mitochondrial outer membrane enzyme glycerol-3-phosphate acyltransferase esterifies an acyl-group to the sn-1 position of sn-glycerol 3-phosphate to form 1-acyl-sn-glycerol 3-phosphate (lysophosphatidic acid or LPA). Third, the enzyme 1-acyl-sn-glycerol-3-phosphate acyltransferase converts LPA into phosphatidic acid (PA or 1,2-diacyl-sn-glycerol 3-phosphate) by esterifying an acyl-group to the sn-2 position of the glycerol backbone. PA is then transferred to the inner mitochondrial membrane to continue cardiolipin synthesis. Fourth, magnesium-dependent phosphatidate cytidylyltransferase catalyzes the conversion of PA into CDP-diacylglycerol. Fifth, CDP-diacylglycerol--glycerol-3-phosphate 3-phosphatidyltransferase synthesizes phosphatidylglycerophosphate (PGP). Sixth, phosphatidylglycerophosphatase and protein-tyrosine phosphatase dephosphorylates PGP to form phosphatidylglycerol (PG). Last, cardiolipin synthase catalyzes the synthesis of cardiolipin by transferring a phosphatidyl group from a second CDP-diacylglycerol to PG. It requires a divalent metal cation cofactor.

Proteins
Glycerol-3-phosphate dehydrogenase [NAD(+)], cytoplasmic (Gpd1, P13707); Glycerol-3-phosphate dehydrogenase [NAD(+)], cytoplasmic (Gpd1, Q5DTS5); 1-Acyl-sn-glycerol-3-phosphate acyltransferase epsilon (Agpat5, Q9D1E8); 1-acyl-sn-glycerol-3-phosphate acyltransferase epsilon (Agpat5, Q8CGN6); Phosphatidate cytidylyltransferase 2 (Cds2, Q99L43); Phosphatidate cytidylyltransferase 2 (Cds2, Q6NSU1); CDP-diacylglycerol--glycerol-3-phosphate 3-phosphatidyltransferase, mitochondrial (Pgs1, Q8BHF7); CDP-diacylglycerol--glycerol-3-phosphate 3-phosphatidyltransferase, mitochondrial (Pgs1, Q8R4R7); Phosphatidylglycerophosphatase and protein-tyrosine phosphatase 1 (Ptpmt1, Q66GT5); Phosphatidylglycerophosphatase and protein-tyrosine phosphatase 1 (Ptpmt1, Q9D622); Glycerol-3-phosphate acyltransferase; Cardiolipin synthase

Genes in the diagram
Gpam, Crls1

Metabolites
Anteisotridecanoyl-CoA; CDP-DG(a-13:0/i-20:0); CDP-DG(i-21:0/i-17:0); Coenzyme A; Cytidine monophosphate; Cytidine triphosphate; Dihydroxyacetone phosphate; Glycerol 3-phosphate; Hydrogen Ion; Isoeicosanoyl-CoA; LysoPA(a-13:0/0:0); NAD; NADH; PA(a-13:0/i-20:0); PG(16:0/16:0); PGP(a-13:0/i-20:0); Phosphate; Pyrophosphate; Water

Reactions among these elements
1. Dihydroxyacetone phosphate + NADH => Glycerol 3-phosphate + NAD; catalyst: Glycerol-3-phosphate dehydrogenase [NAD(+)], cytoplasmic (Gpd1)
2. Anteisotridecanoyl-CoA + Glycerol 3-phosphate => Coenzyme A + LysoPA(a-13:0/0:0); catalyst: Glycerol-3-phosphate acyltransferase
3. LysoPA(a-13:0/0:0) + Isoeicosanoyl-CoA => PA(a-13:0/i-20:0) + Coenzyme A; catalyst: 1-Acyl-sn-glycerol-3-phosphate acyltransferase epsilon
4. Cytidine triphosphate + PA(a-13:0/i-20:0) => Pyrophosphate + CDP-DG(a-13:0/i-20:0); catalyst: Phosphatidate cytidylyltransferase 2
5. CDP-DG(a-13:0/i-20:0) + Glycerol 3-phosphate => PGP(a-13:0/i-20:0) + Cytidine monophosphate; catalyst: CDP-diacylglycerol--glycerol-3-phosphate 3-phosphatidyltransferase, mitochondrial

References
PMID 3027100, PMID 3755721, PMID 3015943, PMID 1721057, PMID 16682971, PMID 16141072